Dioxin degradation in Salmonella enteritidis PT4 (strain P125109)
Subsystem of Path2Models BMID000000140322, a genome-scale metabolic model of Salmonella enteritidis PT4 (strain P125109). It holds 3 reactions and 6 genes.
The model assigns no subsystems; reactions are grouped by the KEGG pathway of their KEGG reaction, so a group may be only a fragment of its pathway. Arrows are two-way because the pipeline did not curate directions.

1. acetaldehyde:NAD+ oxidoreductase (CoA-acetylating) (MNXR353_i), EC 1.2.1.10
   H(+) + NADH(2-) + acetyl-CoA(4-) <=> CoA + acetaldehyde + NAD(+)  (intracellular)
   Genes: SEN1287 or SEN2443 or MetaCyc_GH9O_1491_MONOMER
   KEGG R00228

2. salicylate,NADH:oxygen oxidoreductase (1-hydroxylating, decarboxylating) (MNXR7212_i), EC 1.14.13.1
   2 H(+) + NADH(2-) + salicylate + dioxygen <=> CO(2) + catechol + H2O + NAD(+)  (intracellular)
   Genes: SEN2168 or MetaCyc_GH9O_839_MONOMER
   KEGG R00818

3. 4-Oxalocrotonate carboxy-lyase (MNXR59375_i), EC 4.1.1.77
   H(+) + (3E)-2-oxohex-3-enedioate <=> CO(2) + 2-Hydroxy-2,4-pentadienoate  (intracellular)
   Genes: MetaCyc_GH9O_2444_MONOMER
   KEGG R02602